Pathway: Metabolic pathways - Arachis ipaensis (part 9 of 13)
KEGG pathway aip01100
Organism: Arachis ipaensis (Eukaryotes > Plants > Eudicots > Pea family)
Genes are placed on KEGG's reference pathway by orthology. The organism may not use every step.

## Further reactions
(S)-3-Hydroxyisobutyryl-CoA <=> (S)-3-Hydroxyisobutyrate. (S)-3-Hydroxyisobutyryl-CoA + H2O <=> CoA + (S)-3-Hydroxyisobutyrate (R05064, EC 3.1.2.4). Catalysed by 3-hydroxyisobutyryl-CoA hydrolase: 107605422, 107608001, 107618198, 107623621, 107624812, 107630315, 107641472, 107644694, 110272164.
(S)-3-Hydroxyisobutyrate <=> (S)-Methylmalonate semialdehyde. (S)-3-Hydroxyisobutyrate + NAD+ <=> (S)-Methylmalonate semialdehyde + NADH + H+ (R05066, EC 1.1.1.31). Catalysed by 3-hydroxyisobutyrate dehydrogenase: 107630186, 107631722; 3-hydroxyisobutyrate/3-hydroxypropionate dehydrogenase: 107638855.
(S)-Methylmalonate semialdehyde <=> Propanoyl-CoA. (S)-Methylmalonate semialdehyde + CoA + NAD+ <=> Propanoyl-CoA + CO2 + NADH + H+ (R00935, EC 1.2.1.27). Catalysed by malonate-semialdehyde dehydrogenase (acetylating) / methylmalonate-semialdehyde dehydrogenase: ALDH6B2, 107631380.
(S)-Methylmalonate semialdehyde <=> Methylmalonate. (S)-Methylmalonate semialdehyde + NAD+ + H2O <=> Methylmalonate + NADH + H+ (R03869, EC 1.2.1.3). Catalysed by aldehyde dehydrogenase (NAD+): 107606046, 107609401, 107611917, ALDH3F1, 107629027, 107630921, 107631463, 107632337, 107642833, 107644014; aldehyde dehydrogenase family 7 member A1: ALDH7B4.
2-Methylpropanoyl-CoA <=> [Dihydrolipoyllysine-residue (2-methylpropanoyl)transferase] S-(2-methylpropanoyl)dihydrolipoyllysine. 2-Methylpropanoyl-CoA + Enzyme N6-(dihydrolipoyl)lysine <=> CoA + [Dihydrolipoyllysine-residue (2-methylpropanoyl)transferase] S-(2-methylpropanoyl)dihydrolipoyllysine (R02662, EC 2.3.1.168). Catalysed by 2-oxoisovalerate dehydrogenase E2 component (dihydrolipoyl transacylase): BCE2.
(9Z,12Z,15Z)-Octadecatrienoic acid <=> Phosphatidylcholine. Phosphatidylcholine + H2O <=> 1-Acyl-sn-glycero-3-phosphocholine + (9Z,12Z,15Z)-Octadecatrienoic acid (R07859, EC 3.1.1.4). Catalysed by secretory phospholipase A2: PLA2-ALPHA (107644492); TAG lipase / steryl ester hydrolase / phospholipase A2 / LPA acyltransferase: 107625403, 107645532.
Phosphatidylcholine <=> Phosphatidate. Phosphatidylcholine + H2O <=> Phosphatidate + Choline (R01310, EC 3.1.4.4). Catalysed by phospholipase D1/2: 107607504, PLDEPSILON (107612704), PLDP1 (107614510), 107614526, 107614887, 107615403, 107617626, 107618309, 107623589, 107627883, 107631728, 107632748, 107633570, 107634518, 107635449, 107637512, 107639028, 107639808, PLDDELTA (107642538), 107642976; phospholipase D3/4: 107621651.
(9Z,12Z,15Z)-Octadecatrienoic acid <=> Phosphatidylcholine. Phosphatidylcholine + H2O <=> 2-Acyl-sn-glycero-3-phosphocholine + (9Z,12Z,15Z)-Octadecatrienoic acid (R07860, EC 3.1.1.32). Catalysed by phospholipase A1: 107617050, 107637224, 107637225, 107637230; phospholipase A1: LCAT3 (107635175), 107639285.
Phenylpyruvate <=> 2-Hydroxyphenylacetate. Phenylpyruvate + Oxygen <=> 2-Hydroxyphenylacetate + CO2 (R01372, EC 1.13.11.27). Catalysed by 4-hydroxyphenylpyruvate dioxygenase: PDS1.
Phenylpyruvate <=> 2-Hydroxy-3-phenylpropenoate (R01378, EC 5.3.2.1). Catalysed by phenylpyruvate tautomerase: 107625807, 107625809, 107637980, 107642812.
2-Phenylacetamide <=> Phenylacetic acid. 2-Phenylacetamide + H2O <=> Phenylacetic acid + Ammonia (R02540, EC 3.5.1.4). Catalysed by amidase: AMI1 (107618750), 107628748, 107629400, 107629402, 107629675, 107632211, 107632537, 110269375.
3-Fumarylpyruvate <=> Fumarate + Pyruvate. 3-Fumarylpyruvate + H2O <=> Fumarate + Pyruvate (R01085, EC 3.7.1.5). Catalysed by acylpyruvate hydrolase: 107638759.
L-Phenylalanine <=> Phenethylamine. L-Phenylalanine <=> Phenethylamine + CO2 (R00699, EC 4.1.1.28). Catalysed by aromatic-L-amino-acid/L-tryptophan decarboxylase: 107628116, 107634365, 107636006, AAS.
L-Tyrosine + 3,4-Dihydroxy-L-phenylalanine <=> Dopaquinone. 3,4-Dihydroxy-L-phenylalanine + L-Tyrosine + Oxygen <=> Dopaquinone + 3,4-Dihydroxy-L-phenylalanine + H2O (R02078, EC 1.10.3.1). Catalysed by polyphenol oxidase: 107622676, 107624139, 107631016, 107631017, 107631911, 107635197, 107635199.
3-(4-Hydroxyphenyl)pyruvate <=> 2-Hydroxy-3-(4-hydroxyphenyl)propenoate (R03342, EC 5.3.2.1). Catalysed by phenylpyruvate tautomerase: 107625807, 107625809, 107637980, 107642812.
Mandelonitrile <=> Hydrogen cyanide. Mandelonitrile <=> Hydrogen cyanide + Benzaldehyde (R01767, EC 4.1.2.10). Catalysed by (R)-mandelonitrile lyase: 107635832.
Mandelonitrile <=> Prunasin. Prunasin + H2O <=> Mandelonitrile + D-Glucose (R02558, EC 3.2.1.21). Catalysed by beta-glucosidase: BGLU42 (107611401), 107613200, 107613506, 107623351, 107628996, 107628998, BGLU41 (107630128), BGLU40 (107631834); beta-glucosidase: 107604986, 107608667, 107609338, 107609749, 107622684, 107622685, 107638839; beta-glucosidase: 107637347, 107637358, 107638608, 107638610, 107644224.
Prunasin <=> Amygdalin. Prunasin + D-Glucose <=> Amygdalin + H2O (R02985, EC 3.2.1.21). Catalysed by beta-glucosidase: BGLU42, 107613200, 107613506, 107623351, 107628996, 107628998, BGLU41, BGLU40; beta-glucosidase: 107604986, 107608667, 107609338, 107609749, 107622684, 107622685, 107638839; beta-glucosidase: 107637347, 107637358, 107638608, 107638610, 107644224.
Caffeate <=> Caffeoyl-CoA. ATP + Caffeate + CoA <=> AMP + Diphosphate + Caffeoyl-CoA (R01943, EC 6.2.1.12). Catalysed by 4-coumarate--CoA ligase: 107613973, ACOS5, 107623143, 107629260, 107632209, 107632457, 107632460, 4CL1, 107642241, 107642252, 107642381, 107643184.
Caffeoyl-CoA <=> Eriodictyol chalcone. Caffeoyl-CoA + 3 Malonyl-CoA <=> Eriodictyol chalcone + 4 CoA + 3 CO2 (R07988, EC 2.3.1.74). Catalysed by chalcone synthase: 107604885, 107605370, 107605371, 107623037, 107629529, 107636081, 107638244, 107638245, 107638892, 107638894, 107638895, 107638896, 107638897, 107638898, 107638900, 107638902, 107638906, 107638908, 107638914, 107638915, 107638918, 107638919, 107638921, 107638922, 107638923, 107638929, 110270923.
Eriodictyol <=> Taxifolin. Eriodictyol + 2-Oxoglutarate + Oxygen <=> Taxifolin + Succinate + CO2 (R03640, EC 1.14.11.9). Catalysed by naringenin 3-dioxygenase: F3H.
Taxifolin <=> Quercetin. Taxifolin + 2-Oxoglutarate + Oxygen <=> Quercetin + Succinate + CO2 + H2O (R02160, EC 1.14.20.6). Catalysed by flavonol synthase: FLS1 (107609791), 107617070.
Isoquercitrin <=> Rutin. Isoquercitrin + UDP-L-rhamnose <=> Rutin + UDP (R04900, EC 2.4.1.159). Catalysed by flavonol-3-O-glucoside L-rhamnosyltransferase: 107619647.
Quercetin <=> Isoquercitrin. Isoquercitrin + H2O <=> Quercetin + beta-D-Glucose (R13065, EC 3.2.1.21). Catalysed by beta-glucosidase: 107604986, 107608667, 107609338, 107609749, 107622684, 107622685, 107638839; beta-glucosidase: 107637347, 107637358, 107638608, 107638610, 107644224.
Taxifolin <=> Dihydrokaempferol. Dihydrokaempferol + [Reduced NADPH---hemoprotein reductase] + Oxygen <=> Taxifolin + [Oxidized NADPH---hemoprotein reductase] + H2O (R03124, EC 1.14.14.82). Catalysed by flavonoid 3'-monooxygenase: TT7 (107623580).
Dihydrokaempferol <=> cis-3,4-Leucopelargonidin. cis-3,4-Leucopelargonidin + 2-Oxoglutarate + Oxygen <=> Dihydrokaempferol + Succinate + CO2 + H2O (R06540, EC 1.14.20.4). Catalysed by anthocyanidin synthase: LDOX.
Caffeate <=> Ferulate. S-Adenosyl-L-methionine + Caffeate <=> S-Adenosyl-L-homocysteine + Ferulate (R03366, EC 2.1.1.68). Catalysed by caffeic acid 3-O-methyltransferase / acetylserotonin O-methyltransferase / flavone 3'-O-methyltransferase: OMT1.
Ferulate <=> Feruloyl-CoA. ATP + Ferulate + CoA <=> AMP + Diphosphate + Feruloyl-CoA (R02194, EC 6.2.1.12). Catalysed by 4-coumarate--CoA ligase: 107613973, ACOS5, 107623143, 107629260, 107632209, 107632457, 107632460, 4CL1, 107642241, 107642252, 107642381, 107643184.
5-Hydroxyferuloyl-CoA <=> 5-Hydroxyconiferaldehyde. 5-Hydroxyferuloyl-CoA + NADPH + H+ <=> 5-Hydroxyconiferaldehyde + CoA + NADP+ (R06569, EC 1.2.1.44). Catalysed by cinnamoyl-CoA reductase: 107617648, 107618046.
5-Hydroxyferuloyl-CoA <=> Sinapoyl-CoA. 5-Hydroxyferuloyl-CoA + S-Adenosyl-L-methionine <=> Sinapoyl-CoA + S-Adenosyl-L-homocysteine (R06578, EC 2.1.1.104). Catalysed by caffeoyl-CoA O-methyltransferase: 107617022, 107623043, 107625467, 107626903, 107642145.
Sinapoyl-CoA <=> Sinapoyl aldehyde. Sinapoyl aldehyde + CoA + NADP+ <=> Sinapoyl-CoA + NADPH + H+ (R02220, EC 1.2.1.44). Catalysed by cinnamoyl-CoA reductase: 107617648, 107618046.
Ferulate <=> 5-Hydroxyferulic acid. Ferulate + NADPH + H+ + Oxygen <=> 5-Hydroxyferulic acid + NADP+ + H2O (R07440, EC 1.14.13.-). Catalysed by ferulate-5-hydroxylase: 107625271, 107634074, 107642929.
5-Hydroxyferulic acid <=> Sinapate. S-Adenosyl-L-methionine + 5-Hydroxyferulic acid <=> S-Adenosyl-L-homocysteine + Sinapate (R02379, EC 2.1.1.68). Catalysed by caffeic acid 3-O-methyltransferase / acetylserotonin O-methyltransferase / flavone 3'-O-methyltransferase: OMT1.
Sinapate <=> Sinapoyl-CoA. ATP + Sinapate + CoA <=> AMP + Diphosphate + Sinapoyl-CoA (R02221, EC 6.2.1.12). Catalysed by 4-coumarate--CoA ligase: 107613973, ACOS5, 107623143, 107629260, 107632209, 107632457, 107632460, 4CL1, 107642241, 107642252, 107642381, 107643184.
5-Hydroxyferulic acid <=> 5-Hydroxyferuloyl-CoA. 5-Hydroxyferulic acid + CoA + ATP <=> 5-Hydroxyferuloyl-CoA + AMP + Diphosphate (R06583, EC 6.2.1.12). Catalysed by 4-coumarate--CoA ligase: 107613973, ACOS5, 107623143, 107629260, 107632209, 107632457, 107632460, 4CL1, 107642241, 107642252, 107642381, 107643184.
4-Coumaryl alcohol <=> p-Hydroxyphenyl lignin (R04007, EC 1.11.1.7). Catalysed by peroxidase: 107604748, 107605007, 107605008, 107605157, 107605275, 107605448, 107608379, 107608947, 107609062, 107609251, 107610114, 107612158, 107612215, 107612225, 107613420, 107613819, 107613841, 107614838, 107614855, 107615282, 107615853, 107616015, 107617315, 107617520, 107618757, 107618909, 107621084, 107621978, 107622035, 107622386, 107622387, 107622786, 107623541, 107623596, PRX52 (107623966), 107623976, 107625470, 107625855, 107626501, 107627586, 107627797, 107628505, 107628506, 107629953, 107630432, 107631180, 107631624, 107634056, 107635998, 107636011, 107636020, 107636025, 107636026, PRXR1 (107637242), 107637663, 107637955, 107638826, 107638827, 107638828, 107638830, 107638832, 107639610, 107639611, 107640362, 107641464, 107642194, 107642242, 107642547, 107642613, 107642635, 107642716, 107642793, 107642912, 107643176, 107643268, 107643321, 107643462, 107643769, 107644357, 107644671, 107645274, PER64 (107645327), 107645406, 107646332, 107648633; peroxiredoxin 6: PER1 (107631482).
5-O-Caffeoylshikimic acid <=> Caffeate. 5-O-Caffeoylshikimic acid + H2O <=> Caffeate + Shikimate (R10701, EC 3.1.1.-). Catalysed by caffeoylshikimate esterase: 107619040, 107622427, LYSOPL2 (107642854), 107643848, 107644303, 107645639.
Coniferyl alcohol <=> Guaiacyl lignin (R02596, EC 1.11.1.7). Catalysed by peroxidase: 107604748, 107605007, 107605008, 107605157, 107605275, 107605448, 107608379, 107608947, 107609062, 107609251, 107610114, 107612158, 107612215, 107612225, 107613420, 107613819, 107613841, 107614838, 107614855, 107615282, 107615853, 107616015, 107617315, 107617520, 107618757, 107618909, 107621084, 107621978, 107622035, 107622386, 107622387, 107622786, 107623541, 107623596, PRX52, 107623976, 107625470, 107625855, 107626501, 107627586, 107627797, 107628505, 107628506, 107629953, 107630432, 107631180, 107631624, 107634056, 107635998, 107636011, 107636020, 107636025, 107636026, PRXR1, 107637663, 107637955, 107638826, 107638827, 107638828, 107638830, 107638832, 107639610, 107639611, 107640362, 107641464, 107642194, 107642242, 107642547, 107642613, 107642635, 107642716, 107642793, 107642912, 107643176, 107643268, 107643321, 107643462, 107643769, 107644357, 107644671, 107645274, PER64, 107645406, 107646332, 107648633; peroxiredoxin 6: PER1.
Sinapyl alcohol <=> Syringyl lignin (R03919, EC 1.11.1.7). Catalysed by peroxidase: 107604748, 107605007, 107605008, 107605157, 107605275, 107605448, 107608379, 107608947, 107609062, 107609251, 107610114, 107612158, 107612215, 107612225, 107613420, 107613819, 107613841, 107614838, 107614855, 107615282, 107615853, 107616015, 107617315, 107617520, 107618757, 107618909, 107621084, 107621978, 107622035, 107622386, 107622387, 107622786, 107623541, 107623596, PRX52, 107623976, 107625470, 107625855, 107626501, 107627586, 107627797, 107628505, 107628506, 107629953, 107630432, 107631180, 107631624, 107634056, 107635998, 107636011, 107636020, 107636025, 107636026, PRXR1, 107637663, 107637955, 107638826, 107638827, 107638828, 107638830, 107638832, 107639610, 107639611, 107640362, 107641464, 107642194, 107642242, 107642547, 107642613, 107642635, 107642716, 107642793, 107642912, 107643176, 107643268, 107643321, 107643462, 107643769, 107644357, 107644671, 107645274, PER64, 107645406, 107646332, 107648633; peroxiredoxin 6: PER1.
2,3-Bisphospho-D-glycerate <=> 2-Phospho-D-glycerate. 2,3-Bisphospho-D-glycerate + H2O <=> 2-Phospho-D-glycerate + Orthophosphate (R09532, EC 3.1.3.80). Catalysed by multiple inositol-polyphosphate phosphatase / 2,3-bisphosphoglycerate 3-phosphatase: 107622818, 107623366.
D-Fructose 6-phosphate <=> D-Fructose 1,6-bisphosphate. Diphosphate + D-Fructose 6-phosphate <=> Orthophosphate + D-Fructose 1,6-bisphosphate (R00764, EC 2.7.1.90). Catalysed by diphosphate-dependent phosphofructokinase: 107622752, 107636505, 107638660.
D-Ribulose 5-phosphate <=> D-Ribulose. ATP + D-Ribulose <=> ADP + D-Ribulose 5-phosphate (R01526, EC 2.7.1.47). Catalysed by D-ribulokinase: 107642135; D-ribulokinase: XK-1 (107628848).
GTP <=> GMP. GTP + H2O <=> GMP + Diphosphate (R00426, EC 3.6.1.9). Catalysed by ectonucleotide pyrophosphatase/phosphodiesterase family member 1/3: 107630644, 107644489.
GMP <=> GDP. GDP + H2O <=> GMP + Orthophosphate (R00328, EC 3.6.1.5). Catalysed by apyrase: 107640592; apyrase: 107604923, 107604924, 107604925, 107623054.
GDP <=> GTP. GTP + H2O <=> GDP + Orthophosphate (R00335, EC 3.6.1.5). Catalysed by apyrase: 107640592; apyrase: 107604923, 107604924, 107604925, 107623054.
GTP <=> Guanosine 3'-diphosphate 5'-triphosphate. ATP + GTP <=> AMP + Guanosine 3'-diphosphate 5'-triphosphate (R00429, EC 2.7.6.5). Catalysed by GTP pyrophosphokinase: CRSH (107613784), 107617819, RSH1 (107645663).
Guanosine 3'-diphosphate 5'-triphosphate <=> Guanosine 3',5'-bis(diphosphate). Guanosine 3'-diphosphate 5'-triphosphate + H2O <=> Guanosine 3',5'-bis(diphosphate) + Orthophosphate (R03409, EC 3.6.1.11). Catalysed by exopolyphosphatase: 107632568.
GDP <=> GTP. GTP + Pyruvate <=> GDP + Phosphoenolpyruvate (R00430, EC 2.7.1.40). Catalysed by pyruvate kinase: 107612980, 107617292, 107617475, 107618390, 107626422, 107626515, 107639150, 107642638, 107643290, 107644571, 107644906, 107648786.
GTP <=> 3',5'-Cyclic GMP. GTP <=> 3',5'-Cyclic GMP + Diphosphate (R00434, EC 4.6.1.2). Catalysed by leucine-rich repeat receptor-like protein kinase PEPR: 107619542.
Guanine <=> GMP. GMP + Diphosphate <=> Guanine + 5-Phospho-alpha-D-ribose 1-diphosphate (R01229, EC 2.4.2.8). Catalysed by hypoxanthine phosphoribosyltransferase: HGPT (107616627).
Xanthine <=> Xanthosine 5'-phosphate. Xanthosine 5'-phosphate + Diphosphate <=> Xanthine + 5-Phospho-alpha-D-ribose 1-diphosphate (R02142, EC 2.4.2.8). Catalysed by hypoxanthine phosphoribosyltransferase: HGPT.
Xanthosine 5'-phosphate <=> Xanthosine. Xanthosine 5'-phosphate + H2O <=> Xanthosine + Orthophosphate (R02719, EC 3.1.3.5). Catalysed by 5'/3'-nucleotidase: 107613573, 107640314.
1,7-Dimethylxanthine <=> 1,7-Dimethyluric acid. 1,7-Dimethylxanthine + Oxygen + H2O <=> 1,7-Dimethyluric acid + Hydrogen peroxide (R07977, EC 1.17.3.2). Catalysed by xanthine dehydrogenase/oxidase: 107610263, 107624665.
dGTP <=> dGMP. dGTP + H2O <=> dGMP + Diphosphate (R01855, EC 3.6.1.-). Catalysed by XTP/dITP diphosphohydrolase: 107622878.
Deoxyguanosine <=> dGMP. dGMP + H2O <=> Deoxyguanosine + Orthophosphate (R01968, EC 3.1.3.5, 3.1.3.89). Catalysed by 5'/3'-nucleotidase: 107613573, 107640314; 5'-deoxynucleotidase: 107641629, 107643808.
Dihydrofolate <=> Folate. Dihydrofolate + NAD+ <=> Folate + NADH + H+ (R02235, EC 1.5.1.3). Catalysed by dihydrofolate reductase / thymidylate synthase: 107610060, 107623690, 107628864.
Folate <=> Tetrahydrofolate. Tetrahydrofolate + 2 NAD+ <=> Folate + 2 NADH + 2 H+ (R00937, EC 1.5.1.3). Catalysed by dihydrofolate reductase / thymidylate synthase: 107610060, 107623690, 107628864.
Tetrahydrofolate <=> 10-Formyltetrahydrofolate. 10-Formyltetrahydrofolate + H2O <=> Formate + Tetrahydrofolate (R00944, EC 3.5.1.10). Catalysed by formyltetrahydrofolate deformylase: 107629720, 107640425.
Folinic acid <=> 5,10-Methenyltetrahydrofolate. ATP + Folinic acid + H+ <=> ADP + Orthophosphate + 5,10-Methenyltetrahydrofolate (R02301, EC 6.3.3.2). Catalysed by 5-formyltetrahydrofolate cyclo-ligase: 107643450, 5-FCL (107643545), COG0212 (107644957).
Tetrahydrofolate <=> 10-Formyltetrahydrofolate. L-Methionyl-tRNA + 10-Formyltetrahydrofolate <=> Tetrahydrofolate + N-Formylmethionyl-tRNA (R03940, EC 2.1.2.9). Catalysed by methionyl-tRNA formyltransferase: PDE194 (107641389).
Tetrahydrofolate <=> 5,10-Methenyltetrahydrofolate. 5'-Phosphoribosylglycinamide + 5,10-Methenyltetrahydrofolate + H2O <=> 5'-Phosphoribosyl-N-formylglycinamide + Tetrahydrofolate (R04326, EC 2.1.2.2). Catalysed by phosphoribosylglycinamide formyltransferase: 107604753, 107643995.
Folate <=> Tetrahydrofolate. Tetrahydrofolate + 2 NADP+ <=> Folate + 2 NADPH + 2 H+ (R00940, EC 1.5.1.3). Catalysed by dihydrofolate reductase / thymidylate synthase: 107610060, 107623690, 107628864.
Dihydrofolate <=> Folate. Dihydrofolate + NADP+ <=> Folate + NADPH + H+ (R02236, EC 1.5.1.3). Catalysed by dihydrofolate reductase / thymidylate synthase: 107610060, 107623690, 107628864.
Methanethiol <=> Hydrogen sulfide. Methanethiol + Oxygen + H2O <=> Hydrogen sulfide + Formaldehyde + Hydrogen peroxide (R01851, EC 1.8.3.4). Catalysed by methanethiol oxidase: 107629422, SBP2 (107638242).
Thiosulfate <=> Sulfite. Thiosulfate + Cyanide ion <=> Sulfite + Thiocyanate (R01931, EC 2.8.1.1). Catalysed by thiosulfate/3-mercaptopyruvate sulfurtransferase: 107613240.
Sulfate <=> Adenylyl sulfate. ADP + Sulfate <=> Orthophosphate + Adenylyl sulfate (R00530, EC 2.7.7.5). Catalysed by sulfate adenylyltransferase (ADP) / adenylylsulfatase: HINT4 (107643042).
ADP <=> AMP. ADP + H2O <=> AMP + Orthophosphate (R00122, EC 3.6.1.5). Catalysed by apyrase: 107640592; apyrase: 107604923, 107604924, 107604925, 107623054.
AMP <=> Adenosine. ATP + Adenosine <=> ADP + AMP (R00185, EC 2.7.1.20). Catalysed by adenosine kinase: 107626487, 107648151.
AMP <=> Adenine. AMP + Diphosphate <=> Adenine + 5-Phospho-alpha-D-ribose 1-diphosphate (R00190, EC 2.4.2.7). Catalysed by adenine phosphoribosyltransferase: 107606372, 107609884, 107614007, 107615059, 107643030, 107648507.
ATP <=> AMP. ATP + H2O <=> AMP + Diphosphate (R00087, EC 3.6.1.9). Catalysed by ectonucleotide pyrophosphatase/phosphodiesterase family member 1/3: 107630644, 107644489.
dATP <=> dADP. dATP + Pyruvate <=> dADP + Phosphoenolpyruvate (R01138, EC 2.7.1.40). Catalysed by pyruvate kinase: 107612980, 107617292, 107617475, 107618390, 107626422, 107626515, 107639150, 107642638, 107643290, 107644571, 107644906, 107648786.
dADP <=> dAMP. ATP + dAMP <=> ADP + dADP (R01547, EC 2.7.4.3). Catalysed by adenylate kinase: 107605033, 107614092, 107625250, AMK2, 107630043, 107631504, ADK; adenylate kinase: AAK6.
dAMP <=> Deoxyadenosine. dAMP + H2O <=> Deoxyadenosine + Orthophosphate (R02088, EC 3.1.3.5, 3.1.3.89). Catalysed by 5'/3'-nucleotidase: 107613573, 107640314; 5'-deoxynucleotidase: 107641629, 107643808.
Deoxyadenosine <=> Deoxyinosine. Deoxyadenosine + H2O <=> Deoxyinosine + Ammonia (R02556, EC 3.5.4.4). Catalysed by adenosine deaminase: 107611803, 107639869, 107639948.
Sulfate <=> Adenylyl sulfate. Adenylyl sulfate + H2O <=> AMP + Sulfate (R00531, EC 3.6.2.1). Catalysed by sulfate adenylyltransferase (ADP) / adenylylsulfatase: HINT4.
Sulfite <=> Sulfate. Sulfite + Oxygen + H2O <=> Sulfate + Hydrogen peroxide (R00533, EC 1.8.3.1). Catalysed by sulfite oxidase: SOX (107605131).
S-Sulfanylglutathione <=> Sulfite. S-Sulfanylglutathione + Oxygen + H2O <=> Glutathione + Sulfite (R08678, EC 1.13.11.18). Catalysed by sulfur dioxygenase: GLY3 (107613512).
L-Methionine <=> Methanethiol. L-Methionine + H2O <=> Methanethiol + Ammonia + 2-Oxobutanoate (R00654, EC 4.4.1.11). Catalysed by methionine-gamma-lyase: 107618704, 107637498.
L-Methionine <=> 4-Methylthio-2-oxobutanoic acid. L-Methionine + Indolepyruvate <=> 4-Methylthio-2-oxobutanoic acid + L-Tryptophan (R12055, EC 2.6.1.-). Catalysed by aromatic aminotransferase: 107618199.
Phytyl diphosphate <=> Geranylgeranyl diphosphate. Geranylgeranyl diphosphate + 3 H+ + 3 NADPH <=> Phytyl diphosphate + 3 NADP+ (R02063, EC 1.3.1.83). Catalysed by geranylgeranyl diphosphate/geranylgeranyl-bacteriochlorophyllide a reductase: 107608565, 107633107.
1-(5'-Phosphoribosyl)-5-amino-4-imidazolecarboxamide <=> 5-Amino-4-imidazolecarboxyamide. 1-(5'-Phosphoribosyl)-5-amino-4-imidazolecarboxamide + Diphosphate <=> 5-Amino-4-imidazolecarboxyamide + 5-Phospho-alpha-D-ribose 1-diphosphate (R04378, EC 2.4.2.7). Catalysed by adenine phosphoribosyltransferase: 107606372, 107609884, 107614007, 107615059, 107643030, 107648507.
IMP <=> Hypoxanthine. IMP + Diphosphate <=> Hypoxanthine + 5-Phospho-alpha-D-ribose 1-diphosphate (R01132, EC 2.4.2.8). Catalysed by hypoxanthine phosphoribosyltransferase: HGPT.
Dimethylallyl diphosphate <=> tRNA containing 6-isopentenyladenosine. Dimethylallyl diphosphate + tRNA adenine <=> Diphosphate + tRNA containing 6-isopentenyladenosine (R01122, EC 2.5.1.75). Catalysed by tRNA dimethylallyltransferase: IPT9 (107613659), IPT2 (107629308).
Dimethylallyl diphosphate <=> Isopentenyladenosine-5'-triphosphate. Dimethylallyl diphosphate + ATP <=> Isopentenyladenosine-5'-triphosphate + Diphosphate (R08051, EC 2.5.1.112). Catalysed by adenylate dimethylallyltransferase (cytokinin synthase): IPT1 (107617217), 107619893, 107626050, 107638207, 107638577, 107646203.
Isopentenyladenosine-5'-triphosphate <=> trans-Zeatin riboside triphosphate. Isopentenyladenosine-5'-triphosphate + [Reduced NADPH---hemoprotein reductase] + Oxygen <=> trans-Zeatin riboside triphosphate + [Oxidized NADPH---hemoprotein reductase] + H2O (R08053). Catalysed by cytokinin trans-hydroxylase: 107621287, 107635735.
3-Methyl-2-oxobutanoic acid <=> [Dihydrolipoyllysine-residue (2-methylpropanoyl)transferase] S-(2-methylpropanoyl)dihydrolipoyllysine. 3-Methyl-2-oxobutanoic acid + Enzyme N6-(lipoyl)lysine <=> [Dihydrolipoyllysine-residue (2-methylpropanoyl)transferase] S-(2-methylpropanoyl)dihydrolipoyllysine + CO2 (R01701, EC 1.2.4.4). Catalysed by 2-oxoisovalerate dehydrogenase E1 component subunit alpha: 107623646; 2-oxoisovalerate dehydrogenase E1 component subunit beta: 107625595, 107644312.
2-Oxobutanoate <=> 2-(alpha-Hydroxypropyl)thiamine diphosphate. 2-Oxobutanoate + Thiamin diphosphate <=> 2-(alpha-Hydroxypropyl)thiamine diphosphate + CO2 (R10996, EC 1.2.4.4). Catalysed by 2-oxoisovalerate dehydrogenase E1 component subunit alpha: 107623646; 2-oxoisovalerate dehydrogenase E1 component subunit beta: 107625595, 107644312.
2-(alpha-Hydroxypropyl)thiamine diphosphate <=> Enzyme N6-(S-propyldihydrolipoyl)lysine. 2-(alpha-Hydroxypropyl)thiamine diphosphate + Enzyme N6-(lipoyl)lysine <=> Enzyme N6-(S-propyldihydrolipoyl)lysine + Thiamin diphosphate (R10997, EC 1.2.4.4). Catalysed by 2-oxoisovalerate dehydrogenase E1 component subunit alpha: 107623646; 2-oxoisovalerate dehydrogenase E1 component subunit beta: 107625595, 107644312.
(S)-3-Methyl-2-oxopentanoic acid <=> [Dihydrolipoyllysine-residue (2-methylpropanoyl)transferase] S-(2-methylbutanoyl)dihydrolipoyllysine. (S)-3-Methyl-2-oxopentanoic acid + Enzyme N6-(lipoyl)lysine <=> [Dihydrolipoyllysine-residue (2-methylpropanoyl)transferase] S-(2-methylbutanoyl)dihydrolipoyllysine + CO2 (R04225, EC 1.2.4.4). Catalysed by 2-oxoisovalerate dehydrogenase E1 component subunit alpha: 107623646; 2-oxoisovalerate dehydrogenase E1 component subunit beta: 107625595, 107644312.
(S)-2-Methylbutanoyl-CoA <=> [Dihydrolipoyllysine-residue (2-methylpropanoyl)transferase] S-(2-methylbutanoyl)dihydrolipoyllysine. (S)-2-Methylbutanoyl-CoA + Enzyme N6-(dihydrolipoyl)lysine <=> CoA + [Dihydrolipoyllysine-residue (2-methylpropanoyl)transferase] S-(2-methylbutanoyl)dihydrolipoyllysine (R03174, EC 2.3.1.168). Catalysed by 2-oxoisovalerate dehydrogenase E2 component (dihydrolipoyl transacylase): BCE2.
alpha-D-Glucose <=> D-Fructose (R00878, EC 5.3.1.5). Catalysed by xylose isomerase: 107613895, 107620417, 107630606, 107633301.
D-Fructose <=> D-Fructose 6-phosphate. ATP + D-Fructose <=> ADP + D-Fructose 6-phosphate (R00760, EC 2.7.1.1, 2.7.1.4). Catalysed by hexokinase: HKL3, 107619525, HXK1, 107632476, 107643137, 107644441, HXK3; fructokinase: 107609403, 107613172, 107615758, 107616808, 107637022, 107644754.
D-Fructose 1-phosphate <=> Glycerone phosphate. D-Fructose 1-phosphate <=> Glycerone phosphate + D-Glyceraldehyde (R02568, EC 4.1.2.13). Catalysed by fructose-bisphosphate aldolase, class I: 107608810, 107609010, PDE345, 107626411, 107628840, 107632273, 107648790.
alpha-D-Glucose <=> beta-D-Glucose (R01602, EC 5.1.3.3). Catalysed by aldose 1-epimerase: 107619079, 107623025, 107623026, 107624219, 107635318.
beta-D-Glucose <=> beta-D-Glucose 6-phosphate. ATP + beta-D-Glucose <=> ADP + beta-D-Glucose 6-phosphate (R01600, EC 2.7.1.1). Catalysed by hexokinase: HKL3, 107619525, HXK1, 107632476, 107643137, 107644441, HXK3.
CTP <=> CMP. CTP + H2O <=> CMP + Diphosphate (R00515, EC 3.6.1.9). Catalysed by ectonucleotide pyrophosphatase/phosphodiesterase family member 1/3: 107630644, 107644489.
CMP <=> Cytidine. CMP + H2O <=> Cytidine + Orthophosphate (R00511, EC 3.1.3.5, 3.1.3.91). Catalysed by 5'/3'-nucleotidase: 107613573, 107640314; 7-methylguanosine nucleotidase: 107619330.
Cytidine <=> Uridine. Cytidine + H2O <=> Uridine + Ammonia (R01878, EC 3.5.4.5). Catalysed by cytidine deaminase: 107630642, CDA1 (107644487).
Uridine <=> Uracil. Uridine + H2O <=> Uracil + D-Ribose (R01080, EC 3.2.2.3). Catalysed by uridine nucleosidase: URH2 (107623303), 107626400, 107648837.
Malonate <=> Malonyl-CoA. ATP + Malonate + CoA <=> AMP + Diphosphate + Malonyl-CoA (R12300, EC 6.2.1.76, 6.2.1.-). Catalysed by malonyl-CoA/methylmalonyl-CoA synthetase: AAE13.
Uracil <=> Pseudouridine 5'-phosphate. Uracil + D-Ribose 5-phosphate <=> Pseudouridine 5'-phosphate + H2O (R01055, EC 4.2.1.70). Catalysed by pseudouridylate synthase: 107622952.
CMP <=> Cytidine. ATP + Cytidine <=> ADP + CMP (R00513, EC 2.7.1.48). Catalysed by uridine kinase: UKL2 (107605024), 107609009, 107614609, 107618547, 107635051, 107636485, 107643768, 107643871.
CMP <=> Cytidine. UTP + Cytidine <=> UDP + CMP (R00516). Catalysed by uridine kinase: UKL2, 107609009, 107614609, 107618547, 107635051, 107636485, 107643768, 107643871.
CMP <=> Cytidine. GTP + Cytidine <=> GDP + CMP (R00517, EC 2.7.1.48). Catalysed by uridine kinase: UKL2, 107609009, 107614609, 107618547, 107635051, 107636485, 107643768, 107643871.
CMP <=> Cytidine. dATP + Cytidine <=> dADP + CMP (R01548). Catalysed by uridine kinase: UKL2, 107609009, 107614609, 107618547, 107635051, 107636485, 107643768, 107643871.
CMP <=> Cytidine. dGTP + Cytidine <=> dGDP + CMP (R02091). Catalysed by uridine kinase: UKL2, 107609009, 107614609, 107618547, 107635051, 107636485, 107643768, 107643871.
CMP <=> Cytidine. dCTP + Cytidine <=> dCDP + CMP (R02371). Catalysed by uridine kinase: UKL2, 107609009, 107614609, 107618547, 107635051, 107636485, 107643768, 107643871.
CMP <=> Cytidine. dUTP + Cytidine <=> dUDP + CMP (R02372). Catalysed by uridine kinase: UKL2, 107609009, 107614609, 107618547, 107635051, 107636485, 107643768, 107643871.
CTP <=> CDP. CTP + H2O <=> CDP + Orthophosphate (R00569, EC 3.6.1.5). Catalysed by apyrase: 107640592; apyrase: 107604923, 107604924, 107604925, 107623054.
CDP <=> CMP. ATP + CMP <=> ADP + CDP (R00512, EC 2.7.4.14). Catalysed by UMP-CMP kinase: 107617489, 107629735, 107648493.
CDP <=> CMP. CDP + H2O <=> CMP + Orthophosphate (R00514, EC 3.6.1.5). Catalysed by apyrase: 107640592; apyrase: 107604923, 107604924, 107604925, 107623054.
dCTP <=> dCMP. dCTP + H2O <=> dCMP + Diphosphate (R01668, EC 3.6.1.12). Catalysed by dCTP diphosphatase: 107608022, 107619257, 107637858.
UTP <=> UDP. UTP + H2O <=> UDP + Orthophosphate (R00159, EC 3.6.1.5). Catalysed by apyrase: 107640592; apyrase: 107604923, 107604924, 107604925, 107623054.
dUDP <=> dUMP. ATP + dUMP <=> ADP + dUDP (R02098, EC 2.7.4.9). Catalysed by dTMP kinase: 107614041, 107625634.
dUMP <=> dCMP. dCMP + H2O <=> dUMP + Ammonia (R01663, EC 3.5.4.12). Catalysed by dCMP deaminase: 107618588.
Cadaverine <=> 5-Aminopentanal. Cadaverine + H2O + Oxygen <=> 5-Aminopentanal + Ammonia + Hydrogen peroxide (R06740, EC 1.4.3.21). Catalysed by primary-amine oxidase: 107613021, 107618244, 107618246, AO1 (107618247), 107629396, 107629880, 107637855, 107639382, 107643313.
(S)-2,3,4,5-Tetrahydropyridine-2-carboxylate <=> L-Pipecolate. L-Pipecolate + Oxygen <=> (S)-2,3,4,5-Tetrahydropyridine-2-carboxylate + Hydrogen peroxide (R02204, EC 1.5.3.7). Catalysed by sarcosine oxidase / L-pipecolate oxidase: 107613618.
